BiGGr 562_55296: Pyruvate metabolism
Organism: Escherichia coli (genome 562.55296)
9 reactions and 34 genes.
The model file names no subsystems; reactions are grouped by the subsystem or pathway that their identifiers have in BiGG, VMH, KEGG or MetaCyc, so a group may be only a fragment of its pathway.

- acetate + ATP(4-) <=> acetyl phosphate(2-) + ADP(3-) in the cytosol. acetate kinase (EC 2.7.2.1, 2.7.2.15), encoded by HPMMEPBK_01412 or HPMMEPBK_00951 or HPMMEPBK_02371. Rhea 11352.
- acetyl-CoA(4-) + phosphate <=> acetyl phosphate(2-) + coenzyme A(4-) in the cytosol. phosphotransacetylase (EC 2.3.1.8), encoded by HPMMEPBK_01413 or HPMMEPBK_01610. Rhea 19521.
- acetaldehyde + coenzyme A(4-) + NAD(1-) <=> acetyl-CoA(4-) + hydron + NADH(2-) in the cytosol. acetaldehyde dehydrogenase (acetylating) (EC 1.2.1.10), encoded by HPMMEPBK_04071 or HPMMEPBK_00323. Rhea 23288.
- ethanol + NAD(1-) <=> acetaldehyde + hydron + NADH(2-) in the cytosol. alcohol dehydrogenase (ethanol) (EC 1.1.1.1, 1.1.1.71), encoded by HPMMEPBK_00323 or HPMMEPBK_00593. Rhea 25290.
- hydron + oxaloacetate(2-) => CO2 + pyruvate in the cytosol. oxaloacetate decarboxylase (EC 1.1.1.38, 1.1.1.40, 4.1.1.3), encoded by HPMMEPBK_00952. Rhea 15641.
- coenzyme A(4-) + pyruvate => acetyl-CoA(4-) + formate in the cytosol. pyruvate formate lyase (EC 2.3.1.54), encoded by (HPMMEPBK_04626 and HPMMEPBK_00010) or (HPMMEPBK_04626 and HPMMEPBK_02370) or (HPMMEPBK_03252 and HPMMEPBK_03253) or (HPMMEPBK_04626 and HPMMEPBK_00010 and HPMMEPBK_01735). Rhea 11844.
- formate + hydron => CO2 + dihydrogen in the cytosol. Formate-hydrogen lyase, encoded by (HPMMEPBK_03384 and HPMMEPBK_01644 and HPMMEPBK_01642 and HPMMEPBK_01640 and HPMMEPBK_01636 and HPMMEPBK_01637 and HPMMEPBK_01641 and HPMMEPBK_01645 and HPMMEPBK_01643 and HPMMEPBK_01639 and HPMMEPBK_01635) or (HPMMEPBK_03384 and HPMMEPBK_01897 and HPMMEPBK_01898 and HPMMEPBK_01899 and HPMMEPBK_01895 and HPMMEPBK_01896 and HPMMEPBK_01894). Rhea 27610. Closed in the default model.
- (R)-lactate + NAD(1-) <=> hydron + NADH(2-) + pyruvate in the cytosol. D-lactate dehydrogenase (EC 1.1.1.28), encoded by HPMMEPBK_00448. Rhea 16369.
- acetate + ATP(4-) + coenzyme A(4-) => acetyl-CoA(4-) + adenosine 5'-monophosphate(2-) + diphosphate(3-) in the cytosol. acetyl-CoA synthetase (EC 6.2.1.1), encoded by HPMMEPBK_03373. Rhea 23176.

Genes: HPMMEPBK_04071, HPMMEPBK_00323, HPMMEPBK_03373, HPMMEPBK_04626, HPMMEPBK_00010, HPMMEPBK_02370, HPMMEPBK_03252, HPMMEPBK_03253, HPMMEPBK_01735, HPMMEPBK_01413, HPMMEPBK_01610, HPMMEPBK_01412, HPMMEPBK_00951, HPMMEPBK_02371, HPMMEPBK_00593, HPMMEPBK_00952, HPMMEPBK_03384, HPMMEPBK_01644, HPMMEPBK_01642, HPMMEPBK_01640, HPMMEPBK_01636, HPMMEPBK_01637, HPMMEPBK_01641, HPMMEPBK_01645, HPMMEPBK_01643, HPMMEPBK_01639, HPMMEPBK_01635, HPMMEPBK_01897, HPMMEPBK_01898, HPMMEPBK_01899, HPMMEPBK_01895, HPMMEPBK_01896, HPMMEPBK_01894, HPMMEPBK_00448